model_spneumoniaeR6 (BioSystemsUM/biomeneco): Valine, leucine and isoleucine degradation
Organism: an organism or community that the file does not name
6 reactions and 3 genes.

1. 2Acetyl-CoA=>CoA+Acetoacetyl-CoA, EC 2.3.1.9
   2 Acetyl-CoA -> CoA + Acetoacetyl-CoA  (inlasmic)

2. Acetyl-CoA+H2O+Acetoacetyl-CoA=>(S)-3-Hydroxy-3-methylglutaryl-CoA+CoA, EC 2.3.3.10
   H2O + Acetyl-CoA + Acetoacetyl-CoA -> (S)-3-Hydroxy-3-methylglutaryl-CoA + CoA  (inlasmic)
   Genes: mvaS

3. (S)-3-Methyl-2-oxopentanoicacid+L-Glutamate=>L-Isoleucine+2-Oxoglutarate, EC 2.6.1.42
   (S)-3-Methyl-2-oxopentanoic acid + L-Glutamate -> 2-Oxoglutarate + L-Isoleucine  (inlasmic)
   Genes: ilvE

4. 4-Methyl-2-oxopentanoate+L-Glutamate=>L-Leucine+2-Oxoglutarate, EC 2.6.1.42, 2.6.1.6
   4-Methyl-2-oxopentanoate + L-Glutamate -> 2-Oxoglutarate + L-Leucine  (inlasmic)
   Genes: ilvE

5. 3-Methyl-2-oxobutanoicacid+L-Glutamate=>L-Valine+2-Oxoglutarate, EC 2.6.1.42, 2.6.1.6
   3-Methyl-2-oxobutanoic acid + L-Glutamate -> L-Valine + 2-Oxoglutarate  (inlasmic)
   Genes: ilvE

6. EnzymeN6-(dihydrolipoyl)lysine+NAD+<=>EnzymeN6-(lipoyl)lysine+NADH+H+, EC 1.8.1.4
   Enzyme N6-(dihydrolipoyl)lysine + NAD+ <-> NADH + H+ + Enzyme N6-(lipoyl)lysine  (inlasmic)
   Genes: acoL

Genes: ilvE, acoL, mvaS